eciCHO3595_unblocked (LewisLabUCSD/iCHO3K): Fatty acid synthesis (part 1 of 2)
Organism: an organism or community that the file does not name
214 reactions and 67 genes.
The model file names no subsystems; reactions are grouped by the subsystem or pathway that their identifiers have in BiGG, VMH, KEGG or MetaCyc, so a group may be only a fragment of its pathway.

1. fatty-acid--CoA ligase (tetradecanoate)
   atp c10h12n5o13p3 + CoA + tetradecanoate (n-c14:0) => amp c10h12n5o7p + diphosphate + tetradecanoyl-coa (n-c14:0coa)  (cytosol)
   Genes: G_100752583

2. Desaturation of Myristic Acid to 9-Tetradecenoic Acid
   H+ + NADH + o2 + tetradecanoyl-coa (n-c14:0coa) => 2 h2o + NAD+ + tetradecenoyl coenzyme a (n-c14:1)  (cytosol)
   Genes: G_100757464

3. Stearoyl Coenzyme A 9-Desaturase
   H+ + o2 + NADPH + tetradecanoyl-coa (n-c14:0coa) => 2 h2o + NADP+ + 9e-tetradecenoyl coenzyme a  (cytosol)
   Genes: G_100750890 or G_100768175

4. Long-Chain-Fatty-Acid Coenzyme A Ligase
   atp c10h12n5o13p3 + CoA + 9e-tetradecenoic acid (n-c14:1) <=> amp c10h12n5o7p + diphosphate + 9e-tetradecenoyl coenzyme a  (cytosol)
   Genes: G_100760496 or G_100754767 or G_100752583 or G_100773126 or G_100754190 or G_100751492 or G_100762894 or G_100773264

5. Stearoyl Coenzyme A 9-Desaturase
   H+ + o2 + NADPH + tetradecanoyl-coa (n-c14:0coa) => 2 h2o + NADP+ + cis-7-tetradecenoyl-CoA  (cytosol)
   Genes: G_100750890 or G_100768175

6. Long-Chain-Fatty-Acid Coenzyme A Ligase
   atp c10h12n5o13p3 + CoA + 7z-tetradecenoic acid <=> amp c10h12n5o7p + diphosphate + cis-7-tetradecenoyl-CoA  (cytosol)
   Genes: G_100760496 or G_100754767 or G_100752583 or G_100773126 or G_100754190 or G_100751492 or G_100762894 or G_100773264

7. Stearoyl Coenzyme A 9-Desaturase
   H+ + o2 + NADPH + tetradecanoyl-coa (n-c14:0coa) => 2 h2o + NADP+ + (5Z)-tetradecenoyl-CoA(4-)  (cytosol)
   Genes: G_100750890 or G_100768175

8. Long-Chain-Fatty-Acid Coenzyme A Ligase
   atp c10h12n5o13p3 + CoA + 5z-tetradecenoic acid <=> amp c10h12n5o7p + diphosphate + (5Z)-tetradecenoyl-CoA(4-)  (cytosol)
   Genes: G_100760496 or G_100754767 or G_100752583 or G_100773126 or G_100754190 or G_100751492 or G_100762894 or G_100773264

9. C160 fatty acid activation
   atp c10h12n5o13p3 + CoA + hexadecanoate (n-c16:0) => amp c10h12n5o7p + diphosphate + palmitoyl-coa (n-c16:0coa)  (cytosol)
   Genes: G_100751492 or G_100752583 or G_100754767 or G_100760496 or G_100762894 or G_100772169 or G_100773126 or G_100773264 or G_100773414 or G_100752129

10. Very-Long-Chain 3-Oxoacyl Coenzyme A Synthase
   H+ + palmitoyl-coa (n-c16:0coa) + malonyl coa c24h33n7o19p3s => co2 + CoA + 3-oxooctadecanoyl-coa(4-)  (cytosol)
   Genes: G_100763438 or G_100767465 or G_100754940

11. RE0581, EC 1.1.1.211, 1.1.1.330
   H+ + NADPH + 3-oxooctadecanoyl-coa(4-) <=> NADP+ + 3-hydroxyoctadecanoyl-coa(4-)  (cytosol)

12. Very-Long-Chain (3R)-3-Hydroxyacyl Coenzyme A Dehydratase
   3-hydroxyoctadecanoyl-coa(4-) => h2o + trans-octadec-2-enoyl-coa  (cytosol)
   Genes: G_100752449 or G_100750940 or G_100772448 or G_100774830 or G_100765668

13. Stearoyl Coenzyme A 9-Desaturase
   H+ + o2 + NADPH + palmitoyl-coa (n-c16:0coa) => 2 h2o + NADP+ + 7z-hexadecenoyl coenzyme a  (cytosol)
   Genes: G_100750890 or G_100768175

14. Long-Chain-Fatty-Acid Coenzyme A Ligase
   atp c10h12n5o13p3 + CoA + 7z-hexadecenoic acid <=> amp c10h12n5o7p + diphosphate + 7z-hexadecenoyl coenzyme a  (cytosol)
   Genes: G_100760496 or G_100754767 or G_100752583 or G_100773126 or G_100754190 or G_100751492 or G_100762894 or G_100773264

15. C180 fatty acid activation
   atp c10h12n5o13p3 + CoA + octadecanoate (n-c18:0) => amp c10h12n5o7p + diphosphate + stearoyl-coa (n-c18:0coa)  (cytosol)
   Genes: G_100751492 or G_100752583 or G_100754767 or G_100760496 or G_100762894 or G_100772169 or G_100773126 or G_100773264 or G_100773414 or G_100752129

16. Stearoyl Coenzyme A 9-Desaturase
   H+ + o2 + NADPH + stearoyl-coa (n-c18:0coa) => 2 h2o + NADP+ + 13z-octadecenoyl coenzyme a  (cytosol)
   Genes: G_100750890 or G_100768175

17. Long-Chain-Fatty-Acid Coenzyme A Ligase
   atp c10h12n5o13p3 + CoA + 13z-octadecenoic acid <=> amp c10h12n5o7p + diphosphate + 13z-octadecenoyl coenzyme a  (cytosol)
   Genes: G_100760496 or G_100754767 or G_100752583 or G_100773126 or G_100754190 or G_100751492 or G_100762894 or G_100773264

18. Long-Chain-Fatty-Acid Coenzyme A Ligase
   atp c10h12n5o13p3 + CoA + 7z-octadecenoic acid <=> amp c10h12n5o7p + diphosphate + 13z-octadecenoyl coenzyme a  (cytosol)
   Genes: G_100760496 or G_100754767 or G_100752583 or G_100773126 or G_100754190 or G_100751492 or G_100762894 or G_100773264

19. Stearoyl Coenzyme A 9-Desaturase
   H+ + o2 + NADPH + stearoyl-coa (n-c18:0coa) => 2 h2o + NADP+ + cis-vaccenoyl CoA  (cytosol)
   Genes: G_100750890 or G_100768175

20. Very-Long-Chain 3-Oxoacyl Coenzyme A Synthase
   H+ + cis-vaccenoyl CoA + malonyl coa c24h33n7o19p3s => co2 + CoA + (13Z)-3-oxoicosenoyl-CoA(4-)  (cytosol)
   Genes: G_100753555 or G_100767465 or G_100774858 or G_100774317 or G_100754940 or G_100763438 or G_100764278

21. Very-Long-Chain 3-Oxoacyl Coenzyme A Reductase
   H+ + NADPH + (13Z)-3-oxoicosenoyl-CoA(4-) => NADP+ + 3(s)-hydroxy-13-cis-eicosenoyl coenzyme a  (cytosol)
   Genes: G_100751291

22. Very-Long-Chain (3R)-3-Hydroxyacyl Coenzyme A Dehydratase
   3(s)-hydroxy-13-cis-eicosenoyl coenzyme a => h2o + trans,cis-2,13-eicosadienoyl coenzyme a  (cytosol)
   Genes: G_100752449 or G_100750940 or G_100772448 or G_100774830 or G_100765668

23. Very-Long-Chain Enoyl Coenzyme A Reductase
   H+ + NADPH + trans,cis-2,13-eicosadienoyl coenzyme a => NADP+ + 13z-eicosenoyl coenzyme a  (cytosol)
   Genes: G_100761652 or G_100767329

24. Long-Chain-Fatty-Acid Coenzyme A Ligase
   atp c10h12n5o13p3 + CoA + 13z-eicosenoic acid <=> amp c10h12n5o7p + diphosphate + 13z-eicosenoyl coenzyme a  (cytosol)
   Genes: G_100760496 or G_100754767 or G_100752583 or G_100773126 or G_100754190 or G_100751492 or G_100762894 or G_100773264

25. Stearoyl Coenzyme A 9-Desaturase
   H+ + o2 + NADPH + stearoyl-coa (n-c18:0coa) => 2 h2o + NADP+ + 9e-octadecenoic acid  (cytosol)
   Genes: G_100750890 or G_100768175

26. Long-Chain-Fatty-Acid Coenzyme A Ligase
   atp c10h12n5o13p3 + CoA + elaidic acid <=> amp c10h12n5o7p + diphosphate + 9e-octadecenoic acid  (cytosol)
   Genes: G_100760496 or G_100754767 or G_100752583 or G_100773126 or G_100754190 or G_100751492 or G_100762894 or G_100773264

27. Stearoyl Coenzyme A 9-Desaturase
   H+ + o2 + NADPH + stearoyl-coa (n-c18:0coa) => 2 h2o + NADP+ + (7Z)-octadecenoyl-CoA  (cytosol)
   Genes: G_100750890 or G_100768175

28. Very-Long-Chain 3-Oxoacyl Coenzyme A Synthase
   H+ + malonyl coa c24h33n7o19p3s + (7Z)-octadecenoyl-CoA => co2 + CoA + (9Z)-3-oxoicosenoyl-CoA(4-)  (cytosol)
   Genes: G_100753555 or G_100767465 or G_100774858 or G_100774317 or G_100754940 or G_100763438 or G_100764278

29. Very-Long-Chain 3-Oxoacyl Coenzyme A Reductase
   H+ + NADPH + (9Z)-3-oxoicosenoyl-CoA(4-) => NADP+ + 3(s)-hydroxy-9-cis-eicosenoyl coenzyme a  (cytosol)
   Genes: G_100751291

30. Very-Long-Chain (3R)-3-Hydroxyacyl Coenzyme A Dehydratase
   3(s)-hydroxy-9-cis-eicosenoyl coenzyme a => h2o + trans,cis-2,9-eicosadienoyl coenzyme a  (cytosol)
   Genes: G_100752449 or G_100750940 or G_100772448 or G_100774830 or G_100765668

31. Very-Long-Chain Enoyl Coenzyme A Reductase
   H+ + NADPH + trans,cis-2,9-eicosadienoyl coenzyme a => NADP+ + 9z-eicosenoyl coenzyme a  (cytosol)
   Genes: G_100761652 or G_100767329

32. Long-Chain-Fatty-Acid Coenzyme A Ligase
   atp c10h12n5o13p3 + CoA + 9z-eicosenoic acid <=> amp c10h12n5o7p + diphosphate + 9z-eicosenoyl coenzyme a  (cytosol)
   Genes: G_100760496 or G_100754767 or G_100752583 or G_100773126 or G_100754190 or G_100751492 or G_100762894 or G_100773264

33. Very-Long-Chain 3-Oxoacyl Coenzyme A Synthase
   H+ + malonyl coa c24h33n7o19p3s + 9z-eicosenoyl coenzyme a => co2 + CoA + 3-oxo-11cis-docosenoyl coenzyme a  (cytosol)
   Genes: G_100753555 or G_100767465 or G_100774858 or G_100774317 or G_100754940 or G_100763438 or G_100764278

34. Very-Long-Chain 3-Oxoacyl Coenzyme A Reductase
   H+ + NADPH + 3-oxo-11cis-docosenoyl coenzyme a => NADP+ + 3(s)-hydroxy-11cis-docosenoyl coenzyme a  (cytosol)
   Genes: G_100751291

35. Very-Long-Chain (3R)-3-Hydroxyacyl Coenzyme A Dehydratase
   3(s)-hydroxy-11cis-docosenoyl coenzyme a => h2o + trans,cis-2,11-docosadienoyl coenzyme a  (cytosol)
   Genes: G_100752449 or G_100750940 or G_100772448 or G_100774830 or G_100765668

36. Very-Long-Chain Enoyl Coenzyme A Reductase
   H+ + NADPH + trans,cis-2,11-docosadienoyl coenzyme a => NADP+ + 11z-docosenoyl coenzyme a  (cytosol)
   Genes: G_100761652 or G_100767329

37. Long-Chain-Fatty-Acid Coenzyme A Ligase
   atp c10h12n5o13p3 + CoA + 11z-docosenoic acid <=> amp c10h12n5o7p + diphosphate + 11z-docosenoyl coenzyme a  (cytosol)
   Genes: G_100760496 or G_100754767 or G_100752583 or G_100773126 or G_100754190 or G_100751492 or G_100762894 or G_100773264

38. RE0565, EC 2.3.1.199
   H+ + stearoyl-coa (n-c18:0coa) + malonyl coa c24h33n7o19p3s => co2 + CoA + 3-oxoicosanoyl-coa(4-)  (cytosol)
   Genes: G_100774858 or G_100763438 or G_100753555 or G_100764278

39. RE0566
   H+ + NADPH + 3-oxoicosanoyl-coa(4-) <=> NADP+ + 3-hydroxyeicosanoyl-coa (4-)  (cytosol)

40. RE0567
   3-hydroxyeicosanoyl-coa (4-) <=> h2o + trans-2-icosenoyl-CoA(4-)  (cytosol)

41. RE0568
   H+ + NADPH + trans-2-icosenoyl-CoA(4-) <=> NADP+ + arachidyl coenzyme a  (cytosol)
   Genes: G_100774219

42. RE0569
   H+ + arachidyl coenzyme a + malonyl coa c24h33n7o19p3s => co2 + CoA + 3-oxodocosanoyl-coa(4-)  (cytosol)
   Genes: G_100774858 or G_100763438 or G_100753555 or G_100764278

43. RE0570, EC 1.1.1.330
   H+ + NADPH + 3-oxodocosanoyl-coa(4-) <=> NADP+ + 3-hydroxydocosanoyl-coa (4-)  (cytosol)

44. RE0571, EC 4.2.1.134
   3-hydroxydocosanoyl-coa (4-) <=> h2o + (2e)-docosenoyl coenzyme a  (cytosol)

45. Very-Long-Chain Enoyl Coenzyme A Reductase
   H+ + NADPH + (2e)-docosenoyl coenzyme a => NADP+ + docosanoyl coenzyme a  (cytosol)
   Genes: G_100761652 or G_100767329

46. Very-Long-Chain 3-Oxoacyl Coenzyme A Synthase
   H+ + malonyl coa c24h33n7o19p3s + docosanoyl coenzyme a => co2 + CoA + 3-oxotetracosanoyl-coa  (cytosol)
   Genes: G_100753555 or G_100767465 or G_100774858 or G_100774317 or G_100754940 or G_100763438 or G_100764278

47. RE0574, EC 1.1.1.330
   H+ + NADPH + 3-oxotetracosanoyl-coa <=> NADP+ + 3-hydroxytetracosanoyl-coa  (cytosol)

48. RE0575
   3-hydroxytetracosanoyl-coa <=> h2o + (2e)-tetracosenoyl-coa  (cytosol)

49. RE0576
   H+ + NADPH + (2e)-tetracosenoyl-coa <=> NADP+ + Lignoceroyl coenzyme A  (cytosol)

50. Very-Long-Chain 3-Oxoacyl Coenzyme A Synthase
   H+ + Lignoceroyl coenzyme A + malonyl coa c24h33n7o19p3s => co2 + CoA + 3-oxohexacosyl coenzyme a  (cytosol)
   Genes: G_100753555 or G_100767465 or G_100774858 or G_100774317 or G_100754940 or G_100763438 or G_100764278

51. Very-Long-Chain 3-Oxoacyl Coenzyme A Reductase
   H+ + NADPH + 3-oxohexacosyl coenzyme a => NADP+ + 3-hydroxyhexacosanoyl coenzyme a  (cytosol)
   Genes: G_100751291

52. Very-Long-Chain (3R)-3-Hydroxyacyl Coenzyme A Dehydratase
   3-hydroxyhexacosanoyl coenzyme a => h2o + (2e)-hexacosenoyl coenzyme a  (cytosol)
   Genes: G_100752449 or G_100750940 or G_100772448 or G_100774830 or G_100765668

53. Very-Long-Chain Enoyl Coenzyme A Reductase
   H+ + NADPH + (2e)-hexacosenoyl coenzyme a => NADP+ + hexacosanoyl coa n c260coa c47h82n7o17p3s  (cytosol)
   Genes: G_100761652 or G_100767329

54. acyl-CoA thioesterase (C24:0)
   h2o + Lignoceroyl coenzyme A => H+ + CoA + lignoceric acid  (cytosol)
   Genes: G_100755154 or G_100752371 or G_100758652 or G_100773433 or G_100774016

55. acyl-CoA thioesterase (C22:0)
   h2o + docosanoyl coenzyme a => H+ + CoA + behenate, docosanoate  (cytosol)
   Genes: G_100755154 or G_100752371 or G_100758652 or G_100773433 or G_100774016

56. acyl-CoA thioesterase (C20:0)
   h2o + arachidyl coenzyme a => H+ + CoA + arachidic acid  (cytosol)
   Genes: G_100755154 or G_100758652 or G_100773433

57. C181 fatty acid activation
   atp c10h12n5o13p3 + CoA + octadecenoate (n-c18:1) => amp c10h12n5o7p + diphosphate + octadecenoyl-coa (n-c18:1coa)  (cytosol)
   Genes: G_100751492 or G_100752583 or G_100754767 or G_100760496 or G_100762894 or G_100772169 or G_100773126 or G_100773264 or G_100773414 or G_100752129

58. HMR 2359
   H+ + o2 + NADPH + octadecenoyl-coa (n-c18:1coa) => 2 h2o + NADP+ + 6Z,9Z-octadecadienoyl-CoA  (cytosol)
   Genes: G_100757464 or G_107977238 or G_100757171

59. Very-Long-Chain 3-Oxoacyl Coenzyme A Synthase
   H+ + malonyl coa c24h33n7o19p3s + 6Z,9Z-octadecadienoyl-CoA => co2 + CoA + 3-oxo-eicosadienoyl coenzyme a  (cytosol)
   Genes: G_100753555 or G_100767465 or G_100774858 or G_100774317 or G_100754940 or G_100763438 or G_100764278

60. Very-Long-Chain 3-Oxoacyl Coenzyme A Reductase
   H+ + NADPH + 3-oxo-eicosadienoyl coenzyme a => NADP+ + 3(s)-hydroxy-3-oxo-eicosadienoyl coenzyme a  (cytosol)
   Genes: G_100751291

61. Very-Long-Chain (3R)-3-Hydroxyacyl Coenzyme A Dehydratase
   3(s)-hydroxy-3-oxo-eicosadienoyl coenzyme a => h2o + trans,cis-2,8,11-eicosatrienoyl coenzyme a  (cytosol)
   Genes: G_100752449 or G_100750940 or G_100772448 or G_100774830 or G_100765668

62. Very-Long-Chain Enoyl Coenzyme A Reductase
   H+ + NADPH + trans,cis-2,8,11-eicosatrienoyl coenzyme a => NADP+ + 8z,11z-eicosadienoyl coenzyme a  (cytosol)
   Genes: G_100761652 or G_100767329

63. Long-Chain-Fatty-Acid Coenzyme A Ligase
   atp c10h12n5o13p3 + CoA + 8z,11z-eicosadienoic acid <=> amp c10h12n5o7p + diphosphate + 8z,11z-eicosadienoyl coenzyme a  (cytosol)
   Genes: G_100760496 or G_100754767 or G_100752583 or G_100773126 or G_100754190 or G_100751492 or G_100762894 or G_100773264

64. HMR 2365
   H+ + o2 + NADPH + 8z,11z-eicosadienoyl coenzyme a => 2 h2o + NADP+ + 5z,8z,11z-eicosatrienoyl coenzyme a  (cytosol)
   Genes: G_100757464 or G_107977238 or G_100757171

65. Long-Chain-Fatty-Acid Coenzyme A Ligase
   atp c10h12n5o13p3 + CoA + 5z,8z,11z-eicosatrienoic acid <=> amp c10h12n5o7p + H+ + diphosphate + 5z,8z,11z-eicosatrienoyl coenzyme a  (cytosol)
   Genes: G_100760496 or G_100754767 or G_100752583 or G_100773126 or G_100754190 or G_100751492 or G_100762894 or G_100773264

66. RE3224
   H+ + octadecenoyl-coa (n-c18:1coa) + malonyl coa c24h33n7o19p3s => co2 + CoA + (11Z)-3-oxoicosa-11-enoyl-CoA  (cytosol)
   Genes: G_100774858 or G_100763438 or G_100753555 or G_100764278

67. RE3227
   H+ + NADPH + (11Z)-3-oxoicosa-11-enoyl-CoA <=> NADP+ + 3(s)-hydroxy-11-cis-eicosenoyl-coa  (cytosol)

68. RE3228
   3(s)-hydroxy-11-cis-eicosenoyl-coa <=> h2o + trans,cis-2,11-eicosadienoyl-coa  (cytosol)

69. RE3229
   H+ + NADPH + trans,cis-2,11-eicosadienoyl-coa <=> NADP+ + 11-cis-eicosenoyl-coa  (cytosol)

70. Long-Chain-Fatty-Acid Coenzyme A Ligase
   atp c10h12n5o13p3 + CoA + 11-cis-eicosenoate <=> amp c10h12n5o7p + diphosphate + 11-cis-eicosenoyl-coa  (cytosol)
   Genes: G_100760496 or G_100754767 or G_100752583 or G_100773126 or G_100754190 or G_100751492 or G_100762894 or G_100773264

71. RE3225
   H+ + malonyl coa c24h33n7o19p3s + 11-cis-eicosenoyl-coa => co2 + CoA + 3-oxo-13cis-docosenoyl-coa  (cytosol)
   Genes: G_100774858 or G_100763438 or G_100753555 or G_100764278

72. RE3230
   H+ + NADPH + 3-oxo-13cis-docosenoyl-coa <=> NADP+ + 3(s)-hydroxy-13cis-docosenoyl-coa  (cytosol)

73. RE3231
   3(s)-hydroxy-13cis-docosenoyl-coa <=> h2o + trans,cis-2,13-docosadienoyl-coa  (cytosol)

74. RE3232
   H+ + NADPH + trans,cis-2,13-docosadienoyl-coa <=> NADP+ + Docosenoyl-CoA  (cytosol)

75. RE3226
   H+ + Docosenoyl-CoA + malonyl coa c24h33n7o19p3s => co2 + CoA + 3-oxo-cis-15-tetracosaenoyl-coa  (cytosol)
   Genes: G_100774858 or G_100763438 or G_100753555 or G_100764278

76. RE3234
   H+ + NADPH + 3-oxo-cis-15-tetracosaenoyl-coa <=> NADP+ + 3(s)-hydroxy-cis-15-tetracosaenoyl-coa  (cytosol)

77. RE3235
   3(s)-hydroxy-cis-15-tetracosaenoyl-coa <=> h2o + trans,cis-2,15-tetracosadienoyl-coa  (cytosol)

78. RE3236
   H+ + NADPH + trans,cis-2,15-tetracosadienoyl-coa <=> NADP+ + nervonyl coenzyme a  (cytosol)

79. Very-Long-Chain 3-Oxoacyl Coenzyme A Synthase
   H+ + nervonyl coenzyme a + malonyl coa c24h33n7o19p3s => co2 + CoA + 3-oxo-hexacosenoyl coenzyme a  (cytosol)
   Genes: G_100753555 or G_100767465 or G_100774858 or G_100774317 or G_100754940 or G_100763438 or G_100764278

80. Very-Long-Chain 3-Oxoacyl Coenzyme A Reductase
   H+ + NADPH + 3-oxo-hexacosenoyl coenzyme a => NADP+ + 3(s)-hydroxy-hexacosenoyl coenzyme a  (cytosol)
   Genes: G_100751291

81. Very-Long-Chain (3R)-3-Hydroxyacyl Coenzyme A Dehydratase
   3(s)-hydroxy-hexacosenoyl coenzyme a => h2o + trans,cis-2,17-hexacosadienoyl coenzyme a  (cytosol)
   Genes: G_100752449 or G_100750940 or G_100772448 or G_100774830 or G_100765668

82. Very-Long-Chain Enoyl Coenzyme A Reductase
   H+ + NADPH + trans,cis-2,17-hexacosadienoyl coenzyme a => NADP+ + 17z-hexacosenoyl coenzyme a  (cytosol)
   Genes: G_100761652 or G_100767329

83. Long-Chain-Fatty-Acid Coenzyme A Ligase
   atp c10h12n5o13p3 + CoA + 17z-hexacosenoic acid <=> amp c10h12n5o7p + diphosphate + 17z-hexacosenoyl coenzyme a  (cytosol)
   Genes: G_100760496 or G_100754767 or G_100752583 or G_100773126 or G_100754190 or G_100751492 or G_100762894 or G_100773264

84. acyl-coenzyme A thioesterase (n-C24:1CoA)
   h2o + nervonyl coenzyme a => H+ + CoA + nervonic acid  (cytosol)
   Genes: G_100755154 or G_100752371 or G_100758652 or G_100773433

85. acyl-coenzyme A thioesterase (n-C22:1CoA)
   h2o + Docosenoyl-CoA <=> H+ + CoA + 13z)-13-docosenoic acid  (cytosol)
   Genes: G_100755154 or G_100752371 or G_100758652 or G_100773433

86. fatty-acid--CoA ligase (n-C22:1)
   atp c10h12n5o13p3 + CoA + 13z)-13-docosenoic acid => amp c10h12n5o7p + diphosphate + Docosenoyl-CoA  (cytosol)
   Genes: G_100760496 or G_100754767 or G_100752583 or G_100773126 or G_100754190 or G_100751492 or G_100762894 or G_100773264

87. RE3238
   h2o + 11-cis-eicosenoyl-coa <=> H+ + CoA + 11-cis-eicosenoate  (cytosol)

88. RE3244
   H+ + NADPH + (2E,9Z)-octadecadienoyl-CoA(4-) <=> NADP+ + octadecenoyl-coa (n-c18:1coa)  (cytosol)

89. Carboxylic Acid:Coa Ligase (AMP-Forming)
   atp c10h12n5o13p3 + CoA + butyrate (n-c4:0) <=> amp c10h12n5o7p + diphosphate + butanoyl-coa  (cytosol)
   Genes: G_100751305 or G_100767739 or G_100755162

90. Long-Chain-Fatty-Acid Coenzyme A Ligase
   atp c10h12n5o13p3 + CoA + tridecanoic acid <=> amp c10h12n5o7p + diphosphate + tridecanoyl coenzyme a  (cytosol)
   Genes: G_100760496 or G_100754767 or G_100752583 or G_100773126 or G_100754190 or G_100751492 or G_100762894 or G_100773264

91. Long-Chain-Fatty-Acid Coenzyme A Ligase
   atp c10h12n5o13p3 + CoA + 10z-heptadecenoic acid <=> amp c10h12n5o7p + diphosphate + 10z-heptadecenoyl coenzyme a  (cytosol)
   Genes: G_100760496 or G_100754767 or G_100752583 or G_100773126 or G_100754190 or G_100751492 or G_100762894 or G_100773264

92. Long-Chain-Fatty-Acid Coenzyme A Ligase
   atp c10h12n5o13p3 + CoA + 9z-heptadecenoic acid <=> amp c10h12n5o7p + diphosphate + 9z-heptadecenoyl coenzyme a  (cytosol)
   Genes: G_100760496 or G_100754767 or G_100752583 or G_100773126 or G_100754190 or G_100751492 or G_100762894 or G_100773264

93. Long-Chain-Fatty-Acid Coenzyme A Ligase
   atp c10h12n5o13p3 + CoA + nonadecanoic acid <=> amp c10h12n5o7p + diphosphate + nonadecanoyl coenzyme a  (cytosol)
   Genes: G_100760496 or G_100754767 or G_100752583 or G_100773126 or G_100754190 or G_100751492 or G_100762894 or G_100773264

94. Very-Long-Chain 3-Oxoacyl Coenzyme A Synthase
   H+ + malonyl coa c24h33n7o19p3s + nonadecanoyl coenzyme a => co2 + CoA + 3-oxoheneicosanoyl coenzyme a  (cytosol)
   Genes: G_100753555 or G_100767465 or G_100774858 or G_100774317 or G_100754940 or G_100763438 or G_100764278

95. Very-Long-Chain 3-Oxoacyl Coenzyme A Reductase
   H+ + NADPH + 3-oxoheneicosanoyl coenzyme a => NADP+ + 3-hydroxyheneicosanoyl coenzyme a  (cytosol)
   Genes: G_100751291

96. Very-Long-Chain (3R)-3-Hydroxyacyl Coenzyme A Dehydratase
   3-hydroxyheneicosanoyl coenzyme a => h2o + (2e)-heneicosenoyl coenzyme a  (cytosol)
   Genes: G_100752449 or G_100750940 or G_100772448 or G_100774830 or G_100765668

97. Very-Long-Chain Enoyl Coenzyme A Reductase
   H+ + NADPH + (2e)-heneicosenoyl coenzyme a => NADP+ + heneicosanoyl coenzyme a  (cytosol)
   Genes: G_100761652 or G_100767329

98. Long-Chain-Fatty-Acid Coenzyme A Ligase
   atp c10h12n5o13p3 + CoA + heneicosanoic acid <=> amp c10h12n5o7p + diphosphate + heneicosanoyl coenzyme a  (cytosol)
   Genes: G_100760496 or G_100754767 or G_100752583 or G_100773126 or G_100754190 or G_100751492 or G_100762894 or G_100773264

99. Long-Chain-Fatty-Acid Coenzyme A Ligase
   atp c10h12n5o13p3 + CoA + tricosanoic acid <=> amp c10h12n5o7p + diphosphate + tricosanoyl coenzyme a  (cytosol)
   Genes: G_100760496 or G_100754767 or G_100752583 or G_100773126 or G_100754190 or G_100751492 or G_100762894 or G_100773264

100. Long-Chain-Fatty-Acid Coenzyme A Ligase
   atp c10h12n5o13p3 + CoA + 11z,14z,17z-eicosatrienoic acid <=> amp c10h12n5o7p + diphosphate + 11z,14z,17z-eicosatrienoyl coenzyme a  (cytosol)
   Genes: G_100760496 or G_100754767 or G_100752583 or G_100773126 or G_100754190 or G_100751492 or G_100762894 or G_100773264

101. Very-Long-Chain 3-Oxoacyl Coenzyme A Synthase
   H+ + malonyl coa c24h33n7o19p3s + 11z,14z,17z-eicosatrienoyl coenzyme a => co2 + CoA + 3-oxo-docosa-13,16,19-all-cis-trienoyl coenzyme a  (cytosol)
   Genes: G_100753555 or G_100767465 or G_100774858 or G_100774317 or G_100754940 or G_100763438 or G_100764278

102. Very-Long-Chain 3-Oxoacyl Coenzyme A Reductase
   H+ + NADPH + 3-oxo-docosa-13,16,19-all-cis-trienoyl coenzyme a => NADP+ + 3(s)-hydroxy-docosa-13,16,19-all-cis-trienoyl coenzyme a  (cytosol)
   Genes: G_100751291

103. Very-Long-Chain (3R)-3-Hydroxyacyl Coenzyme A Dehydratase
   3(s)-hydroxy-docosa-13,16,19-all-cis-trienoyl coenzyme a => h2o + trans,cis,cis,cis-2,13,16,19-docosatetraenoyl coenzyme a  (cytosol)
   Genes: G_100752449 or G_100750940 or G_100772448 or G_100774830 or G_100765668

104. Very-Long-Chain Enoyl Coenzyme A Reductase
   H+ + NADPH + trans,cis,cis,cis-2,13,16,19-docosatetraenoyl coenzyme a => NADP+ + 13z,16z,19z-docosatrienoyl coenzyme a  (cytosol)
   Genes: G_100761652 or G_100767329

105. Long-Chain-Fatty-Acid Coenzyme A Ligase
   atp c10h12n5o13p3 + CoA + 13z,16z,19z-docosatrienoic acid <=> amp c10h12n5o7p + diphosphate + 13z,16z,19z-docosatrienoyl coenzyme a  (cytosol)
   Genes: G_100760496 or G_100754767 or G_100752583 or G_100773126 or G_100754190 or G_100751492 or G_100762894 or G_100773264

106. Long-Chain-Fatty-Acid Coenzyme A Ligase
   atp c10h12n5o13p3 + CoA + 10z,13z,16z,19z-docosatetraenoic acid <=> amp c10h12n5o7p + diphosphate + all-cis-10,13,16,19-docosatetraenoyl-coa  (cytosol)
   Genes: G_100760496 or G_100754767 or G_100752583 or G_100773126 or G_100754190 or G_100751492 or G_100762894 or G_100773264

107. Long-Chain-Fatty-Acid Coenzyme A Ligase
   atp c10h12n5o13p3 + CoA + 12z,15z,18z,21z-tetracosatetraenoic acid <=> amp c10h12n5o7p + diphosphate + all-cis-12,15,18,21-tetracosatetraenoyl-coa  (cytosol)
   Genes: G_100760496 or G_100754767 or G_100752583 or G_100773126 or G_100754190 or G_100751492 or G_100762894 or G_100773264

108. Long-Chain-Fatty-Acid Coenzyme A Ligase
   atp c10h12n5o13p3 + CoA + 11z,14z-eicosadienoic acid <=> amp c10h12n5o7p + diphosphate + cis,cis-11,14-eicosadienoyl-coa  (cytosol)
   Genes: G_100760496 or G_100754767 or G_100752583 or G_100773126 or G_100754190 or G_100751492 or G_100762894 or G_100773264

109. Very-Long-Chain 3-Oxoacyl Coenzyme A Synthase
   H+ + malonyl coa c24h33n7o19p3s + cis,cis-11,14-eicosadienoyl-coa => co2 + CoA + 3-oxodocasa-cis,cis-13,16-dienoyl coenzyme a  (cytosol)
   Genes: G_100753555 or G_100767465 or G_100774858 or G_100774317 or G_100754940 or G_100763438 or G_100764278

110. Very-Long-Chain 3-Oxoacyl Coenzyme A Reductase
   H+ + NADPH + 3-oxodocasa-cis,cis-13,16-dienoyl coenzyme a => NADP+ + (3s)-hydroxy-docasa-cis,cis-13,16-dienoyl coenzyme a  (cytosol)
   Genes: G_100751291

111. Very-Long-Chain (3R)-3-Hydroxyacyl Coenzyme A Dehydratase
   (3s)-hydroxy-docasa-cis,cis-13,16-dienoyl coenzyme a => h2o + trans,cis,cis-2,13,16-docasatrienoyl coenzyme a  (cytosol)
   Genes: G_100752449 or G_100750940 or G_100772448 or G_100774830 or G_100765668

112. Very-Long-Chain Enoyl Coenzyme A Reductase
   H+ + NADPH + trans,cis,cis-2,13,16-docasatrienoyl coenzyme a => NADP+ + 13z,16z-docosadienoyl coenzyme a  (cytosol)
   Genes: G_100761652 or G_100767329

113. Long-Chain-Fatty-Acid Coenzyme A Ligase
   atp c10h12n5o13p3 + CoA + 13z,16z-docosadienoic acid <=> amp c10h12n5o7p + diphosphate + 13z,16z-docosadienoyl coenzyme a  (cytosol)
   Genes: G_100760496 or G_100754767 or G_100752583 or G_100773126 or G_100754190 or G_100751492 or G_100762894 or G_100773264

114. Long-Chain-Fatty-Acid Coenzyme A Ligase
   atp c10h12n5o13p3 + CoA + 10z,13z,16z-docosatriynoic acid <=> amp c10h12n5o7p + diphosphate + cis,cis,cis-10,13,16-docosatrienoyl-coa  (cytosol)
   Genes: G_100760496 or G_100754767 or G_100752583 or G_100773126 or G_100754190 or G_100751492 or G_100762894 or G_100773264